Transport in an organism or community that the file does not name
Subsystem of Mesoaciditoga (asaldivar93/cobra), a genome-scale metabolic model of an organism or community that the file does not name. It holds 121 reactions and 271 genes.
The model file names no subsystems; reactions are grouped by the subsystem or pathway that their identifiers have in BiGG, VMH, KEGG or MetaCyc, so a group may be only a fragment of its pathway.

- NADH [cytosol] + H+ [cytosol] + a ( 2-trans-11-cis)-octadeca-2,11-dienoyl-[acyl-carrier protein] [cytosol] ⇌ Cis-octadec-11-enoyl-[acyl-carrier protein] (n-C18:1) [periplasm] + NAD+ [cytosol]. _RXN_9558, encoded by EG11528.
- Ubiquinone [intramembrane] + 2 Hydroxidodioxidosulfidosulfate(1-) [cytosol] → Tetrathionate [cytosol] + Ubiquinol [intramembrane]. _1852_RXN, encoded by G-9553 or G-9552.
- (S)-Dihydroorotate [cytosol] + Ubiquinone [intramembrane] ⇌ Ubiquinol [intramembrane] + Orotate [cytosol]. _DIHYDROOROTATE_DEHYDROGENASE_RXN, encoded by EG10807 or AT5G23300.
- L-Lactate [cytosol] + Ubiquinone [intramembrane] → Ubiquinol [intramembrane] + Pyruvate [cytosol]. _L_LACTDEHYDROGFMN_RXN, encoded by EG11963.
- PYRUVATE [extracellular] ⇌ Pyruvate [cytosol]. _EX_PYRUVATE, no gene assigned.
- D-Lactate [cytosol] + Ubiquinone [intramembrane] → Ubiquinol [intramembrane] + Pyruvate [cytosol]. _RXN_20917, no gene assigned.
- D-Glucose [cytosol] + Ubiquinone [intramembrane] ⇌ Ubiquinol [intramembrane] + D Glucono 1 5 lactone [cytosol]. _RXN0_6373, encoded by EG10369.
- 3'-phosphoadenosine 5'-{3-[(3R)-4-({3-[(2-{[(2E)-4-carboxybut-2-enoyl]sulfanyl}ethyl)amino]-3-oxopropyl}amino)-3-hydroxy-2,2-dimethyl-4-oxobutyl] dihydrogen diphosphate} [cytosol] + H+ [cytosol] + Sodium [cytosol] → CO2 [cytosol] + Crotonoyl-CoA [cytosol] + Sodium [periplasm]. _RXN_19739, encoded by G-637 or G-636 or G-635 or G-634.
- Ubiquinone [intramembrane] + NADH [cytosol] + 5 H+ [cytosol] ⇌ NAD+ [cytosol] + Ubiquinol [intramembrane] + 4 H+ [periplasm]. _NADH_DEHYDROG_A_RXN, encoded by AT4G20150 or AT2G31490 or AT2G27730 or AT2G42310 or AT3G57785 or AT5G63510 or AT3G48680 or AT1G47260 or AT5G66510 or AT3G47930 or ATMG00516 or ATMG01120 or ATMG00665 or ATMG00513 or ATMG00060 or ATMG00510 or AT1G49140 or ATMG00070 or AT5G52840 or AT3G08610 or AT2G47690 or AT4G16450 or AT2G02050 or AT3G12260 or AT3G03100 or AT2G33220 or AT5G67590 or AT5G11770 or AT1G79010 or AT4G02580 or AT2G20360 or AT5G08530 or AT5G37510 or SYNPCC7942_1743 or SYNPCC7942_1344 or SYNPCC7942_1182 or SYNPCC7942_1181 or SYNPCC7942_1982 or SYNPCC7942_2234 or SYNPCC7942_0413 or SYNPCC7942_1345 or SYNPCC7942_1346 or SYNPCC7942_1180 or SYNPCC7942_1415 or SYNPCC7942_1343 or SYNPCC7942_1976 or SYNPCC7942_1977 or SYNPCC7942_2092 or SYNPCC7942_2091 or SYNPCC7942_2093 or SYNPCC7942_2094 or HS08459 or HS11253 or HS09641 or HS03332 or HS03864 or HS07258 or HS09799 or HS09048 or G66-32694 or HS08339 or HS00422 or HS00036 or HS00035 or HS00034 or HS00033 or HS00032 or HS00031 or HS00030 or HS00112 or HS05364 or HS03370 or HS16402 or HS05385 or HS06589 or HS04297 or HS09632 or HS00037 or HS05206 or G66-33023 or HS10204 or HS05539 or HS04875 or HS14193 or HS06786 or HS07466 or HS09335 or HS01908 or HS09208 or HS06175 or HS00843 or HS04271 or HS01679 or HS09306 or HS03223 or HS07729 or EG12083 or EG12084 or EG12086 or EG11774 or EG12087 or EG12089 or EG12093 or EG11773 or EG12092 or EG12091 or EG12090 or EG12088 or EG12082.
- Ubiquinone [intramembrane] + ETF-Reduced [cytosol] ⇌ Ubiquinol [intramembrane] + ETF-Oxidized [cytosol] + H+ [cytosol]. _RXN66_550, encoded by HS10326.
- ADP [cytosol] + Phosphate [cytosol] + 4 H+ [periplasm] → ATP [cytosol] + H2O [cytosol] + 3 H+ [cytosol]. _ATP_cy_syn, no gene assigned.
- Methane [extracellular] ⇌ Methane [periplasm]. _EX_CH4, no gene assigned.
- Methane [periplasm] + Ubiquinol [intramembrane] + O2 [cytosol] → Ubiquinone [intramembrane] + Methanol [periplasm] + H2O [periplasm]. _RXN_12219, encoded by G-2941 or G-2943 or G-2945.
- 2 Cytochromes-C-Oxidized [periplasm] + Methanol [periplasm] → 2 a reduced c-type cytochrome [periplasm] + Formaldehyde [cytosol] + 2 H+ [cytosol]. _RXN_2861, encoded by G-2982 or G-2981 or G-2984 or G-2983 or G-2988 or G-2987.
- Nicotinate [cytosol] + 2 Cytochromes-C-Oxidized [periplasm] + H2O [cytosol] ⇌ 6-Hydroxynicotinate [cytosol] + 2 H+ [cytosol] + 2 a reduced c-type cytochrome [periplasm]. _NICOTINATE_DEHYDROGENASE_RXN, encoded by G1G01-4212 or G1G01-4213.
- 8 H+ [cytosol] + O2 [cytosol] + 4 a reduced c-type cytochrome [periplasm] → 4 H+ [periplasm] + 2 H2O [cytosol] + 4 Cytochromes-C-Oxidized [periplasm]. _CYTOCHROME_C_OXIDASE_RXN, encoded by G-80517 or G-80518 or G-80513 or G-80514 or G-80515 or G-80516 or AT4G37830 or AT2G47380 or AT3G15640 or AT1G80230 or ATMG00730 or ATMG00160 or ATMG01360 or Q0045 or Q0250 or Q0275 or YGL187C or YNL052W or YHR051W or YMR256C or YLR395C or YDL067C or YLR038C or YGL191W or BSU14920 or BSU14910 or BSU14900 or BSU14890 or HS00026 or HS00027 or HS00028 or HS05494 or HS11312 or HS06090 or HS03462 or HS05010 or HS09158 or HS03606 or HS05498 or HS05077 or HS11040 or HS08711 or G-12464 or G-12465 or G-12466.
- 2 Cytochromes-C-Oxidized [periplasm] + Sulfite [cytosol] + H2O [cytosol] → 2 a reduced c-type cytochrome [periplasm] + 2 H+ [cytosol] + Sulfate [cytosol]. _SULFITE_DEHYDROGENASE_RXN, encoded by G-9518 or G-9517.
- Hydroxylamine [cytosol] + H2O [cytosol] + 4 Cytochromes-C-Oxidized [periplasm] → 4 a reduced c-type cytochrome [periplasm] + 5 H+ [cytosol] + Nitrite [cytosol]. _HAONITRO_RXN, encoded by G-17991 or G-3842 or G-3841 or G-15259 or G-15258 or G-2864.
- Nitrate [periplasm] + Nitrite [cytosol] ⇌ Nitrate [cytosol] + Nitrite [periplasm]. _TRANS_RXN0_239, encoded by EG10642 or EG12153.
- Nitrate [cytosol] + Ubiquinol [intramembrane] → Ubiquinone [intramembrane] + Nitrite [cytosol] + H2O [cytosol]. _RXN_11236, encoded by G-252 or G-251 or G-10240. Closed in the default model.
- 2 Cytochromes-C-Oxidized [periplasm] + Ubiquinol [intramembrane] → Ubiquinone [intramembrane] + 2 a reduced c-type cytochrome [periplasm] + 4 H+ [periplasm]. _11022_RXN, encoded by GQT-5779 or GQT-5777 or GQT-5778 or GQT-5776 or AT3G02090 or AT1G51980 or AT5G13430 or AT3G27240 or ATMG00220 or G-15262 or G3O-31243 or HS00029 or HS11349 or HS09867 or HS00277 or HS06753 or HS10708 or HS08128 or HS09077 or HS15855 or HS05111.
- Methanol [extracellular] ⇌ Methanol [periplasm]. _EX_METOH, no gene assigned.
- Methanol [periplasm] ⇌ Methanol [cytosol]. _EX_METOH_1, no gene assigned.
- Methane [periplasm] + NADH [cytosol] + O2 [cytosol] + H+ [cytosol] → Methanol [cytosol] + NAD+ [cytosol] + H2O [cytosol]. _METHANE_MONOOXYGENASE_RXN, encoded by G-2923 or G-2922 or G-2921 or G-2924 or G-2925 or G-2926 or G-2932 or G-2931 or G-2930 or G-2929 or G-2928 or G-2927. Closed in the default model.
- O2 [extracellular] ⇌ O2 [cytosol]. _EX_O2, no gene assigned.
- Nitrate [extracellular] ⇌ Nitrate [periplasm]. _EX_NO3_1, no gene assigned.
- Nitrate [periplasm] + ATP [cytosol] + H2O [cytosol] → Nitrate [cytosol] + ADP [cytosol] + Phosphate [cytosol] + H+ [cytosol]. _EX_NO3, no gene assigned.
- H+ [periplasm] + Phosphate [extracellular] → H+ [cytosol] + Phosphate [cytosol]. _EX_Pi, no gene assigned.
- Fe2+ [extracellular] + H+ [periplasm] → Fe2+ [cytosol] + H+ [cytosol]. _EX_FE_2, no gene assigned.
- Sodium [extracellular] + H+ [periplasm] → Sodium [cytosol] + H+ [cytosol]. _EX_NA_, no gene assigned.
- Magnesium [extracellular] + H+ [periplasm] → Magnesium [cytosol] + H+ [cytosol]. _EX_MG_2, no gene assigned.
- Co2+ [extracellular] + H+ [periplasm] → Co2+ [cytosol] + H+ [cytosol]. _EX_CO_2, no gene assigned.
- Chloride [extracellular] + H+ [periplasm] → Chloride [cytosol] + H+ [cytosol]. _EX_CL_, no gene assigned.
- Sulfate [extracellular] + ATP [cytosol] + H2O [cytosol] → Sulfate [cytosol] + ADP [cytosol] + Phosphate [cytosol] + H+ [cytosol]. _EX_SO4, no gene assigned.
- D-Alanine [periplasm] ⇌ D-Alanine [cytosol]. _DALA, no gene assigned.
- cyclodextrin [extracellular] ⇌ cyclodextrin [cytosol]. _starch, no gene assigned.
- H+ [periplasm] + N-(N-acetyl-4-O-(2-(acetylamino)-2-deoxy-beta-D-glucopyranosyl)-1,6-anhydro-beta-muramoyl)-L-alanyl-D-gamma-glutamyl-(6R)-6-carboxy-L-lysyl-D-alanine [periplasm] ⇌ H+ [cytosol] + N-(N-acetyl-4-O-(2-(acetylamino)-2-deoxy-beta-D-glucopyranosyl)-1,6-anhydro-beta-muramoyl)-L-alanyl-D-gamma-glutamyl-(6R)-6-carboxy-L-lysyl-D-alanine [cytosol]. _TRANS_RXN0_226, encoded by EG12183.
- Hpr-pi-phospho-L-histidines [cytosol] + Galactitol [periplasm] → Galactitol 1-phosphate [cytosol] + Hpr-Histidine [cytosol]. _TRANS_RXN_161, encoded by EG12414 or EG12415 or EG12416.
- Teichoic-P-Gro-Glc [cytosol] + ATP [cytosol] + H2O [cytosol] → Teichoic-P-Gro-Glc [periplasm] + ADP [cytosol] + Phosphate [cytosol] + H+ [cytosol]. _RXN_18028, encoded by BSU35710 or BSU35700.
- 1-Phosphatidyl-2-O-D-Ala-Glycerol [periplasm] + Teichoic-P-Gro-Glc [periplasm] ⇌ 4-O-[{2-D-alanyl-(2R)-glycerophospho}n-((2R)-glycerylphospho)]-N-acetyl-beta-D-mannosaminyl-(1->4)-N-acetyl-alpha-D-glucosaminyl-diphospho-ditrans,octacis-undecaprenol [periplasm] + 1,2-diacyl-sn-glycero-3-phospho-(1'-sn-glycerol) [cytosol]. _63216_RXN, encoded by BSU38510.
- C6 [cytosol] + 4-O-[{2-D-alanyl-(2R)-glycerophospho}n-((2R)-glycerylphospho)]-N-acetyl-beta-D-mannosaminyl-(1->4)-N-acetyl-alpha-D-glucosaminyl-diphospho-ditrans,octacis-undecaprenol [periplasm] + H2O [periplasm] → (2Z,6Z,10Z,14Z,18Z,22Z,26Z,30Z,34E,38E)-3,7,11,15,19,23,27,31,35,39,43-undecamethyltetratetraconta-2,6,10,14,18,22,26,30,34,38,42-undecaen-1-yl phosphate [cytosol] + Gro-P-Teichoic-peptidoglycan [periplasm] + 2 H+ [periplasm] + Di trans poly cis Undecaprenyl diphosphate [periplasm]. _TEICHOICSYN8_RXN, encoded by BSU35840 or BSU35650 or BSU35520.
- 1.6735e-06 Gro-P-Teichoic-peptidoglycan [periplasm] → Peptidoglycan [cytosol]. _BM_Peptidoglycan, no gene assigned.
- D-Ala-DltC [cytosol] + 1,2-diacyl-sn-glycero-3-phospho-(1'-sn-glycerol) [cytosol] → 1-Phosphatidyl-2-O-D-Ala-Glycerol [periplasm] + D-alanine-carrier-protein [cytosol]. _RXN_18013, encoded by G-44675 or BSU38530 or G-44692 or G-44722.
- ATP [cytosol] + CPD1G-1354 [cytosol] + H2O [cytosol] → ADP [cytosol] + CPD1G-1354 [periplasm] + Phosphate [cytosol] + H+ [cytosol]. _RXN1G_474, encoded by G185E-5445.
- ATP [cytosol] + CPD1G-1353 [cytosol] + H2O [cytosol] → ADP [cytosol] + CPD1G-1353 [periplasm] + Phosphate [cytosol] + H+ [cytosol]. _RXN1G_473, encoded by G185E-5445.
- ATP [cytosol] + CPD1G-1346 [cytosol] + H2O [cytosol] → ADP [cytosol] + CPD1G-1346 [periplasm] + Phosphate [cytosol] + H+ [cytosol]. _RXN1G_472, encoded by G185E-5445.
- ATP [cytosol] + CPD1G-1345 [cytosol] + H2O [cytosol] → ADP [cytosol] + CPD1G-1345 [periplasm] + Phosphate [cytosol] + H+ [cytosol]. _RXN1G_470, encoded by G185E-5445.
- ATP [cytosol] + CPD1G-1344 [cytosol] + H2O [cytosol] → ADP [cytosol] + CPD1G-1344 [periplasm] + Phosphate [cytosol] + H+ [cytosol]. _RXN1G_137, encoded by G185E-5445.
- L-ALPHA-ALANINE [extracellular] ⇌ L-Alanine [cytosol]. _EX_L_ALPHA_ALANINE, no gene assigned.
- ARG [extracellular] ⇌ L-Arginine [cytosol]. _EX_ARG, no gene assigned.
- ASN [extracellular] ⇌ L-Asparagine [cytosol]. _EX_ASN, no gene assigned.
- L-ASPARTATE [extracellular] ⇌ 1-deoxy-1-(N6-lysino)-D-fructose [cytosol]. _EX_L_ASPARTATE, no gene assigned.
- CYS [extracellular] ⇌ L-Cysteine [cytosol]. _EX_CYS, no gene assigned.
- GLT [extracellular] ⇌ L-Glutamate [cytosol]. _EX_GLT, no gene assigned.
- GLN [extracellular] ⇌ L-Glutamine [cytosol]. _EX_GLN, no gene assigned.
- HIS [extracellular] ⇌ L-Histidine [cytosol]. _EX_HIS, no gene assigned.
- GLY [extracellular] ⇌ Glycine [cytosol]. _EX_GLY, no gene assigned.
- Glycine [cytosol] ⇌ Glycine [periplasm]. _GLY, no gene assigned.
- ILE [extracellular] ⇌ L-Isoleucine [cytosol]. _EX_ILE, no gene assigned.
- LEU [extracellular] ⇌ L-Leucine [cytosol]. _EX_LEU, no gene assigned.
- LYS [extracellular] ⇌ L-Lysine [cytosol]. _EX_LYS, no gene assigned.
- PHE [extracellular] ⇌ L-Phenylalanine [cytosol]. _EX_PHE, no gene assigned.
- PRO [extracellular] ⇌ L-Proline [cytosol]. _EX_PRO, no gene assigned.
- SER [extracellular] ⇌ L-Serine [cytosol]. _EX_SER, no gene assigned.
- THR [extracellular] ⇌ L-Threonine [cytosol]. _EX_THR, no gene assigned.
- TRP [extracellular] ⇌ L-Tryptophan [cytosol]. _EX_TRP, no gene assigned.
- TYR [extracellular] ⇌ L-Tyrosine [cytosol]. _EX_TYR, no gene assigned.
- VAL [extracellular] ⇌ L-Valine [cytosol]. _EX_VAL, no gene assigned.
- RIBOSE-5P [extracellular] ⇌ D-Ribose 5-phosphate [cytosol]. _EX_RIBOSE_5P, no gene assigned.
- FRUCTOSE-16-DIPHOSPHATE [extracellular] ⇌ 1,6-di-O-phosphono-beta-D-fructofuranose [cytosol]. _EX_FRUCTOSE_16_DIPHOSPHATE, no gene assigned.
- FRUCTOSE-6P [extracellular] ⇌ Beta-D-Fructose 6-phosphate [cytosol]. _EX_FRUCTOSE_6P, no gene assigned.
- GAP [extracellular] ⇌ Glyceraldehyde 3-phosphate [cytosol]. _EX_GAP, no gene assigned.
- CPD-2961 [extracellular] ⇌ 6-Phospho-D-gluconate [cytosol]. _EX_CPD_2961, no gene assigned.
- 2-KETO-3-DEOXY-6-P-GLUCONATE [extracellular] ⇌ 2-Dehydro-3-deoxy-D-gluconate 6-phosphate [cytosol]. _EX_2_KETO_3_DEOXY_6_P_GLUCONATE, no gene assigned.
- G3P [extracellular] ⇌ 3-Phospho-D-glycerate [cytosol]. _EX_G3P, no gene assigned.
- PHOSPHO-ENOL-PYRUVATE [extracellular] ⇌ Phosphoenolpyruvate [cytosol]. _EX_PHOSPHO_ENOL_PYRUVATE, no gene assigned.
- ACETYL-COA [extracellular] ⇌ Acetyl-CoA [cytosol]. _EX_ACETYL_COA, no gene assigned.
- SUC [extracellular] ⇌ Succinate [cytosol]. _EX_SUC, no gene assigned.
- Fumarate [cytosol] + Menaquinol [intramembrane] ⇌ Menaquinone [intramembrane] + Succinate [cytosol]. _R601_RXN, encoded by EG10330 or EG10331 or EG10332 or EG10333 or HP0193 or HP0192 or HP0191.
- L-Malate [cytosol] + Menaquinone [intramembrane] → Menaquinol [intramembrane] + Oxaloacetate [cytosol]. _RXNI_3, encoded by HP0086.
- Menaquinols [extracellular] ⇌ Menaquinol [intramembrane]. _EX_Menaquinols, no gene assigned.
- 3 Menaquinone [intramembrane] + Protoporphyrinogen IX [cytosol] → Protoporphyrin [cytosol] + 3 Menaquinol [intramembrane]. _RXN0_6259, encoded by EG11485.
- Succinate [cytosol] + Ubiquinone [intramembrane] → Ubiquinol [intramembrane] + Fumarate [cytosol]. _SUCCINATE_DEHYDROGENASE_UBIQUINONE_RXN, encoded by EG10934 or EG10933 or EG10932 or EG10931 or YDR178W or YKL141W or YKL148C or YLL041C or HS04095 or HS01106 or HS07690 or HS07014 or AT5G66760 or AT5G40650 or AT5G09600 or AT4G32210 or AT2G46505 or AT1G47420 or AT1G08480 or AT5G62575 or AT3G47833 or AT2G46390.
- FUM [extracellular] ⇌ Fumarate [cytosol]. _EX_FUM, no gene assigned.
- MAL [extracellular] ⇌ L-Malate [cytosol]. _EX_MAL, no gene assigned.
- L-Malate [cytosol] + Ubiquinone [intramembrane] → Ubiquinol [intramembrane] + Oxaloacetate [cytosol]. _MALATE_DEHYDROGENASE_ACCEPTOR_RXN, encoded by EG12069.
- CIT [extracellular] ⇌ Citrate [cytosol]. _EX_CIT, no gene assigned.
- GLYCERATE [extracellular] ⇌ (R)-Glycerate [cytosol]. _EX_GLYCERATE, no gene assigned.
- PPI [extracellular] ⇌ Diphosphate [cytosol]. _EX_PPI, no gene assigned.
- THIAMINE-PYROPHOSPHATE [extracellular] ⇌ Thiamine diphosphate [cytosol]. _EX_THIAMINE_PYROPHOSPHATE, no gene assigned.
- RIBOFLAVIN [extracellular] ⇌ Riboflavin [cytosol]. _EX_RIBOFLAVIN, no gene assigned.
- ADENOSYLCOBALAMIN [extracellular] ⇌ Adenosylcobalamin [cytosol]. _EX_ADENOSYLCOBALAMIN, no gene assigned.
- Ubiquinols [extracellular] ⇌ Ubiquinol [intramembrane]. _EX_Ubiquinols, no gene assigned.
- CO-A [extracellular] ⇌ CoA [cytosol]. _EX_CO_A, no gene assigned.
- FMN [extracellular] ⇌ FMN [cytosol]. _EX_FMN, no gene assigned.
- 10-FORMYL-THF [extracellular] ⇌ 10-Formyltetrahydrofolate [cytosol]. _EX_10_FORMYL_THF, no gene assigned.
- FAD [extracellular] ⇌ FAD [cytosol]. _EX_FAD, no gene assigned.
- 2-OCTAPRENYLPHENOL [extracellular] ⇌ 2-Octaprenylphenol [cytosol]. _EX_2_OCTAPRENYLPHENOL, no gene assigned.
- METHYLENE-THF [extracellular] ⇌ 5,10-Methylenetetrahydrofolate [cytosol]. _EX_METHYLENE_THF, no gene assigned.
- PYRIDOXAL_PHOSPHATE [extracellular] ⇌ Pyridoxal 5'-phosphate [cytosol]. _EX_PYRIDOXAL_PHOSPHATE, no gene assigned.
- S-ADENOSYLMETHIONINE [extracellular] ⇌ (S)-S-adenosyl-L-methionine [cytosol]. _EX_S_ADENOSYLMETHIONINE, no gene assigned.
- 2-Demethylmenaquinol 8 [cytosol] + (S)-S-adenosyl-L-methionine [cytosol] → S-Adenosyl-L-homocysteine [cytosol] + H+ [cytosol] + Menaquinol [intramembrane]. _ADOMET_DMK_METHYLTRANSFER_RXN, encoded by EG11473.
- 2-Octaprenyl-3-methyl-5-hydroxy-6-methoxy-1,4-benzoquinol [cytosol] + (S)-S-adenosyl-L-methionine [cytosol] → S-Adenosyl-L-homocysteine [cytosol] + Ubiquinol [intramembrane] + H+ [cytosol]. _DHHB_MELTRANSFER_RXN, no gene assigned.
- THF [extracellular] ⇌ 5,6,7,8-Tetrahydrofolate [cytosol]. _EX_THF, no gene assigned.
- PROTOHEME [extracellular] ⇌ Protoheme [cytosol]. _EX_PROTOHEME, no gene assigned.
- GDP-MANNOSE [extracellular] ⇌ GDP-D-mannose [cytosol]. _EX_GDP_MANNOSE, no gene assigned.
- Glycogens [extracellular] ⇌ Glycogen [cytosol]. _EX_Glycogens, no gene assigned.
- SUCROSE [extracellular] ⇌ Sucrose [cytosol]. _EX_SUCROSE, no gene assigned.
- HYDROGEN-MOLECULE [extracellular] ⇌ H2 [cytosol]. _EX_HYDROGEN_MOLECULE, no gene assigned.
- ETOH [extracellular] ⇌ Ethanol [cytosol]. _EX_ETOH, no gene assigned.
- PROPIONATE [extracellular] ⇌ CH3-CH2-COO(-) [cytosol]. _EX_PROPIONATE, no gene assigned.
- PROPANE-1-2-DIOL [extracellular] ⇌ (S)-Propane-1,2-diol [cytosol]. _EX_PROPANE_1_2_DIOL, no gene assigned.
- BUTANOL [extracellular] ⇌ 1-Butanol [cytosol]. _EX_BUTANOL, no gene assigned.
- ACETONE [extracellular] ⇌ Acetone [cytosol]. _EX_ACETONE, no gene assigned.
- FORMATE [extracellular] ⇌ Formate [cytosol]. _EX_FORMATE, no gene assigned.
- CARBON-DIOXIDE [extracellular] ⇌ CO2 [cytosol]. _EX_CARBON_DIOXIDE, no gene assigned.
- ACET [extracellular] ⇌ Acetate [cytosol]. _EX_ACET, no gene assigned.
- BUTYRIC_ACID [extracellular] ⇌ 1-butanoate [cytosol]. _EX_BUTYRIC_ACID, no gene assigned.
- CARBON-MONOXIDE [extracellular] ⇌ Carbon monoxide [cytosol]. _EX_CARBON_MONOXIDE, no gene assigned.
- PUTRESCINE [extracellular] ⇌ Putrescine [cytosol]. _EX_PUTRESCINE, no gene assigned.
- Poly-Hydroxybutyrate [extracellular] ⇌ PHB [cytosol]. _EX_Poly_Hydroxybutyrate, no gene assigned.